TorientalisShintoku (maureencarey/paradigm): Tyrosine, Tryptophan, and Phenylalanine Metabolism
Organism: an organism or community that the file does not name
4 reactions and 2 genes.
The model file names no subsystems; reactions are grouped by the subsystem or pathway that their identifiers have in BiGG, VMH, KEGG or MetaCyc, so a group may be only a fragment of its pathway.

1. N formyltyrosine oxidase (NFTYROX)
   2 N Formyl L tyrosine + H+ + NADPH -> N N bisformyl dityrosine + NADP+  (cytosol)
   Genes: TOT_030000772-t26_1-p1
   MetaNetX MNXR101947

2. Tyrosine transaminase (TYRTA), EC 2.6.1.9, 2.6.1.5, 2.6.1.57, 2.6.1.1
   2-Oxoglutarate + L-Tyrosine -> 3-(4-Hydroxyphenyl)pyruvate + L-Glutamate  (cytosol)
   Genes: TOT_020000031-t26_1-p1
   Rhea 15095, 15096; KEGG R00734; MetaNetX MNXR105000

3. Tyrosine transaminase  irreversible (TYRTAi), EC 2.6.1.9, 2.6.1.5, 2.6.1.57, 2.6.1.1
   3-(4-Hydroxyphenyl)pyruvate + L-Glutamate -> 2-Oxoglutarate + L-Tyrosine  (cytosol)
   Genes: TOT_020000031-t26_1-p1
   Rhea 15095, 15096; KEGG R00734; MetaNetX MNXR105000

4. Phenylalanine transaminase (PHETA1), EC 2.6.1.58, 2.6.1.57, 2.6.1.9, 2.6.1.5, 2.6.1.42, 2.6.1.1
   2-Oxoglutarate + L-Phenylalanine -> L-Glutamate + Phenylpyruvate  (cytosol)
   Genes: TOT_020000031-t26_1-p1
   KEGG R00694; MetaNetX MNXR102631

Genes: TOT_030000772-t26_1-p1, TOT_020000031-t26_1-p1